A KEGG organism pathway
Organism: Streptococcus pneumoniae Hungary19A 6 (serotype 19A) (Prokaryotes > Bacteria > Bacilli > Streptococcus)
Derived from the reference map by orthology, which does not show that the pathway is active here.

Reaction sequence 1 (genes listed for only part of it):
1. GTP => Formamidopyrimidine nucleoside triphosphate. GTP + H2O <=> Formamidopyrimidine nucleoside triphosphate (R00428, EC 3.5.4.16). Catalysed by GTP cyclohydrolase IA: folE (SPH_0408).
2. Formamidopyrimidine nucleoside triphosphate => 2,5-Diaminopyrimidine nucleoside triphosphate. Formamidopyrimidine nucleoside triphosphate + H2O <=> 2,5-Diaminopyrimidine nucleoside triphosphate + Formate (R05046, EC 3.5.4.16). Catalysed by GTP cyclohydrolase IA: folE.
3. 2,5-Diaminopyrimidine nucleoside triphosphate <=> 2,5-Diamino-6-(5'-triphosphoryl-3',4'-trihydroxy-2'-oxopentyl)-amino-4-oxopyrimidine (R05048, EC 3.5.4.16). Catalysed by GTP cyclohydrolase IA: folE.
4. 2,5-Diamino-6-(5'-triphosphoryl-3',4'-trihydroxy-2'-oxopentyl)-amino-4-oxopyrimidine => 7,8-Dihydroneopterin 3'-triphosphate. 7,8-Dihydroneopterin 3'-triphosphate + H2O <=> 2,5-Diamino-6-(5'-triphosphoryl-3',4'-trihydroxy-2'-oxopentyl)-amino-4-oxopyrimidine (R04639, EC 3.5.4.16). Catalysed by GTP cyclohydrolase IA: folE.
5. 7,8-Dihydroneopterin 3'-triphosphate => Dihydroneopterin phosphate. Reaction R04638. No gene is listed for this step.
6. Dihydroneopterin phosphate => 7,8-Dihydroneopterin. Reaction R04621. No gene is listed for this step.
7. 7,8-Dihydroneopterin => 6-(Hydroxymethyl)-7,8-dihydropterin. 7,8-Dihydroneopterin <=> Glycolaldehyde + 6-(Hydroxymethyl)-7,8-dihydropterin (R03504, EC 4.1.2.25). Catalysed by dihydroneopterin aldolase / 2-amino-4-hydroxy-6-hydroxymethyldihydropteridine diphosphokinase: SPH_0409.
8. 6-(Hydroxymethyl)-7,8-dihydropterin => 6-Hydroxymethyl-7,8-dihydropterin diphosphate. ATP + 6-(Hydroxymethyl)-7,8-dihydropterin <=> AMP + 6-Hydroxymethyl-7,8-dihydropterin diphosphate (R03503, EC 2.7.6.3). Catalysed by dihydroneopterin aldolase / 2-amino-4-hydroxy-6-hydroxymethyldihydropteridine diphosphokinase: SPH_0409.
9. From the product of step 7: 6-(Hydroxymethyl)-7,8-dihydropterin => Dihydropteroate. 6-(Hydroxymethyl)-7,8-dihydropterin + 4-Aminobenzoate <=> Dihydropteroate + H2O (R03066, EC 2.5.1.15). Catalysed by dihydropteroate synthase: folP (SPH_0406).
10. From the product of step 8: 6-Hydroxymethyl-7,8-dihydropterin diphosphate => Dihydropteroate. 6-Hydroxymethyl-7,8-dihydropterin diphosphate + 4-Aminobenzoate <=> Diphosphate + Dihydropteroate (R03067, EC 2.5.1.15). Catalysed by dihydropteroate synthase: folP.
11. Dihydropteroate => Dihydrofolate. ATP + Dihydropteroate + L-Glutamate <=> ADP + Orthophosphate + Dihydrofolate (R02237, EC 6.3.2.12, 6.3.2.17). Catalysed by dihydrofolate synthase / folylpolyglutamate synthase: SPH_0313, SPH_0407.
12. Dihydrofolate <=> Tetrahydrofolate. Tetrahydrofolate + NAD+ <=> Dihydrofolate + NADH + H+ (R00936, EC 1.5.1.3). Catalysed by dihydrofolate reductase: folA (SPH_1685). Alternatively: Tetrahydrofolate + NADP+ <=> Dihydrofolate + NADPH + H+ (R00939, EC 1.5.1.3). Catalysed by dihydrofolate reductase: folA.

Further reactions:
- GTP => 2,5-Diamino-6-(5-phospho-D-ribosylamino)pyrimidin-4(3H)-one. GTP + 4 H2O <=> Formate + 2,5-Diamino-6-(5-phospho-D-ribosylamino)pyrimidin-4(3H)-one + 2 Orthophosphate (R00425, EC 3.5.4.25). Catalysed by 3,4-dihydroxy 2-butanone 4-phosphate synthase / GTP cyclohydrolase II: SPH_0279.
- 7-Cyano-7-carbaguanine => 7-Aminomethyl-7-carbaguanine. 7-Aminomethyl-7-carbaguanine + 2 NADP+ <=> 7-Cyano-7-carbaguanine + 2 NADPH + 2 H+ (R07605, EC 1.7.1.13). Catalysed by 7-cyano-7-deazaguanine reductase: SPH_1892.
- Dihydrofolate <=> Folate. Dihydrofolate + NAD+ <=> Folate + NADH + H+ (R02235, EC 1.5.1.3). Catalysed by dihydrofolate reductase: folA.
- Folate => Tetrahydrofolate. Tetrahydrofolate + 2 NAD+ <=> Folate + 2 NADH + 2 H+ (R00937, EC 1.5.1.3). Catalysed by dihydrofolate reductase: folA.
- Tetrahydrofolate <=> THF-L-glutamate. ATP + Tetrahydrofolate + L-Glutamate <=> ADP + Orthophosphate + THF-L-glutamate (R00942, EC 6.3.2.17). Catalysed by dihydrofolate synthase / folylpolyglutamate synthase: SPH_0313, SPH_0407.
- Folate => Tetrahydrofolate. Tetrahydrofolate + 2 NADP+ <=> Folate + 2 NADPH + 2 H+ (R00940, EC 1.5.1.3). Catalysed by dihydrofolate reductase: folA.
- Dihydrofolate <=> Folate. Dihydrofolate + NADP+ <=> Folate + NADPH + H+ (R02236, EC 1.5.1.3). Catalysed by dihydrofolate reductase: folA.
- 7,8-Dihydrobiopterin => Tetrahydrobiopterin. Tetrahydrobiopterin + NADP+ <=> 7,8-Dihydrobiopterin + NADPH + H+ (R11765, EC 1.5.1.3). Catalysed by dihydrofolate reductase: folA.
- Chorismate => 4-Amino-4-deoxychorismate. Chorismate + L-Glutamine <=> 4-Amino-4-deoxychorismate + L-Glutamate (R01716, EC 2.6.1.85). Catalysed by para-aminobenzoate synthetase / 4-amino-4-deoxychorismate lyase: SPH_0760.
- 4-Amino-4-deoxychorismate => 4-Aminobenzoate. 4-Amino-4-deoxychorismate <=> 4-Aminobenzoate + Pyruvate (R05553, EC 4.1.3.38). Catalysed by para-aminobenzoate synthetase / 4-amino-4-deoxychorismate lyase: SPH_0760.
- THF-polyglutamate <=> THF-polyglutamate. ATP + THF-polyglutamate(n) + L-Glutamate <=> ADP + Orthophosphate + THF-polyglutamate(n+1) (R04241, EC 6.3.2.17). Catalysed by dihydrofolate synthase / folylpolyglutamate synthase: SPH_0313, SPH_0407.

Name of this pathway: Folate biosynthesis - Streptococcus pneumoniae Hungary19A 6 (serotype 19A)
KEGG pathway spv00790
Class: Metabolism > Metabolism of cofactors and vitamins
